3-methylbutanol biosynthesis (engineered) in an organism or community that the file does not name
Subsystem of BPE_RA7 (Devlin-Moyer/macaw), a genome-scale metabolic model of an organism or community that the file does not name. It holds 3 reactions and 5 genes.

- (2R,3S)-3-isopropylmalate ⇌ 2-isopropylmaleate + H2O in the system. (2R,3S)-3-isopropylmalate hydro-lyase (2-isopropylmaleate-forming), encoded by BP1356 or BP1482.
- 2-isopropylmaleate + H2O ⇌ (2S)-2-isopropylmalate in the system. (2S)-2-isopropylmalate hydro-lyase (2-isopropylmaleate-forming);3-isopropylmalate dehydratase, encoded by BP1356 or BP1481 or BP1482.
- (2R,3S)-3-isopropylmalate + NAD+ ⇌ (2S)-2-isopropyl-3-oxosuccinate + NADH + H+ in the system. 3-isopropylmalate dehydrogenase;3-isopropylmalate dehydrogenase (decarboxylating);beta-isopropylmalate dehydrogenase, encoded by BP1483 or BP2291.

Genes: BP1356, BP1482, BP1481, BP1483, BP2291